Path2Models BMID000000141264: Tryptophan metabolism
Organism: Acetobacter pasteurianus IFO 3283-12
4 reactions and 4 genes.
The model assigns no subsystems; reactions are grouped by the KEGG pathway of their KEGG reaction, so a group may be only a fragment of its pathway. Arrows are two-way because the pipeline did not curate directions.

reaction | equation | compartment | EC | gene rule | PMID
(S)-3-Hydroxybutanoyl-CoA hydro-lyase | H2O + crotonoyl-CoA(4-) <-> (S)-3-hydroxybutanoyl-CoA(4-) | intracellular | 4.2.1.-, 4.2.1.116, 4.2.1.17, 4.2.1.55 | APA12_22590 | -
R02670 | 2 H(+) + 2 hydrogen peroxide + 2 superoxide + Cinnavalininate <-> 2 3-hydroxyanthranilate + 4 dioxygen | intracellular | 1.11.1.21, 1.11.1.6 | APA12_13180 | -
3-(indol-3-yl)pyruvate carboxy-lyase [(2-indol-3-yl)acetaldehyde-forming] | H(+) + 3-(indol-3-yl)pyruvate <-> CO(2) + indole-3-acetaldehyde | intracellular | 4.1.1.43, 4.1.1.74 | APA12_23490 | -
2-oxoadipate dehydrogenase complex | CoA + 2-oxoadipate(2-) + NAD(+) <-> NADH(2-) + CO(2) + glutaryl-CoA(5-) | intracellular | 1.2.1.52, 1.2.4.2, 1.8.1.4, 2.3.1.61 | APA12_07660 | -